Biotin metabolism in Homo sapiens
Subsystem of blankName (saracardoso/Metabolic_Models), a genome-scale metabolic model of Homo sapiens. It holds 14 reactions and 4 genes.

- biocytin + H2O -> biotin + lysine in the nucleus. MAR07662 (EC 3.5.1.12), encoded by BTD.
- biocytin + H2O -> biotin + lysine in the extracellular. MAR07663 (EC 3.5.1.12), encoded by BTD.
- biocytin + H2O -> biotin + lysine in the cytosol. MAR07661 (EC 3.5.1.12), encoded by BTD.
- ATP + biotin + H+ -> biotinyl-5-AMP + PPi in the cytosol. MAR07668 (EC 6.3.4.9, 6.3.4.10, 6.3.4.11, 6.3.4.15), encoded by HLCS.
- apoC-lys + biotinyl-5-AMP -> AMP + apoC-lys_btn + H+ in the cytosol. MAR07670 (EC 6.3.4.9, 6.3.4.10, 6.3.4.11, 6.3.4.15), encoded by HLCS.
- apoC-lys_btn + H2O -> MAM00185c + biocytin in the cytosol. MAR07671 (EC 3.4.-.-), no gene assigned.
- MAM00185c + lysine -> apoC-lys + H+ + H2O in the cytosol. MAR07669, no gene assigned.
- apoC-lys_btn + ATP + HCO3- -> ADP + carboxybiotin-carboxyl-carrier + H+ + Pi in the cytosol. MAR07672 (EC 6.3.4.14), encoded by ACACB or ACACA. Closed in the default model.
- acetyl-CoA + carboxybiotin-carboxyl-carrier -> apoC-lys_btn + malonyl-CoA in the cytosol. MAR07673 (EC 6.4.1.2), encoded by ACACB or ACACA. Closed in the default model.
- lysine + MAM00185m -> H+ + H2O + apoC-lys in the mitochondria. Apocarboxylase Formation, Mitochondrial, no gene assigned.
- apoC-lys + biotinyl-5-AMP -> AMP + H+ + apoC-lys_btn in the mitochondria. Holocarboxylase Synthestase (Biotin Protein Ligase), Mitochondrial (EC 3.5.1.12), encoded by HLCS.
- H2O + apoC-lys_btn -> MAM00185m + biocytin in the mitochondria. Proteolysis of ApoC-Lys-Biotin, Mitochondrial, no gene assigned.
- H2O + biocytin -> lysine + biotin in the mitochondria. Biotinidase (Biotin), Mitochondrial (EC 3.5.1.12), encoded by BTD. PMID 12459313, 15059618.
- ATP + H+ + biotin -> PPi + biotinyl-5-AMP in the mitochondria. Biotin-[Acetyl Coenzyme A-Carboxylase] Ligase, Mitochondrial (EC 6.3.4.15), encoded by HLCS. PMID 12459313, 7842009.